AGORA 1.03 Streptococcus infantarius subsp. infantarius ATCC BAA-102: Glutathione metabolism
Organism: Streptococcus infantarius subsp. infantarius ATCC BAA-102
4 reactions and 5 genes.

1. Alanyl Aminopeptidase (Cys-Gly), EC 3.4.11.1, 3.4.11.2, 3.4.11.23
   L-cysteinylglycine + H2O → L-cysteine + Glycine  (cytosol)
   Genes: 471872.6.peg.1216 or 471872.6.peg.915

2. Gamma-Glutamylcysteine Synthetase, EC 6.3.2.2
   ATP + L-cysteine + L-glutamate(1-) → ADP + gamma-L-Glutamyl-L-cysteine + H+ + phosphate  (cytosol)
   Genes: 471872.6.peg.87

3. Glutathione Synthetase, EC 6.3.2.3
   ATP + gamma-L-Glutamyl-L-cysteine + Glycine → ADP + Reduced glutathione + H+ + phosphate  (cytosol)
   Genes: 471872.6.peg.87

4. glutathione disulfide reductase
   2 Reduced glutathione + NADP+ ⇌ Oxidized glutathione + H+ + NADPH  (cytosol)
   Genes: 471872.6.peg.1110 and 471872.6.peg.1111